A KEGG organism pathway
Organism: Marinovum algicola (Prokaryotes > Bacteria > Alphaproteobacteria > Marinovum) (part 1 of 3)
Genes are placed on KEGG's reference pathway by orthology. The organism may not use every step.

Reaction sequence 1:
Step 1: Pyruvate <=> (S)-2-Acetolactate. (S)-2-Acetolactate + CO2 <=> 2 Pyruvate (R00226, EC 2.2.1.6). Catalysed by acetolactate synthase I/II/III large subunit: MALG_00128, MALG_02039, MALG_04777, MALG_04812; acetolactate synthase I/III small subunit: MALG_02040.
Step 2: (S)-2-Acetolactate <=> 3-Hydroxy-3-methyl-2-oxobutanoic acid (R05071, EC 1.1.1.86). Catalysed by ketol-acid reductoisomerase: MALG_02173.
Step 3: 3-Hydroxy-3-methyl-2-oxobutanoic acid <=> (R)-2,3-Dihydroxy-3-methylbutanoate. (R)-2,3-Dihydroxy-3-methylbutanoate + NADP+ <=> 3-Hydroxy-3-methyl-2-oxobutanoic acid + NADPH + H+ (R04440, EC 1.1.1.86). Catalysed by ketol-acid reductoisomerase: MALG_02173.
- Alternative to steps 2-3: (S)-2-Acetolactate => (R)-2,3-Dihydroxy-3-methylbutanoate. (R)-2,3-Dihydroxy-3-methylbutanoate + NADP+ <=> (S)-2-Acetolactate + NADPH + H+ (R04439, EC 1.1.1.86). Catalysed by ketol-acid reductoisomerase: MALG_02173.
Step 4: (R)-2,3-Dihydroxy-3-methylbutanoate <=> 3-Methyl-2-oxobutanoic acid. (R)-2,3-Dihydroxy-3-methylbutanoate <=> 3-Methyl-2-oxobutanoic acid + H2O (R04441, EC 4.2.1.9). Catalysed by dihydroxy-acid dehydratase: MALG_01790.
Step 5: 3-Methyl-2-oxobutanoic acid <=> L-Valine. L-Valine + 2-Oxoglutarate <=> 3-Methyl-2-oxobutanoic acid + L-Glutamate (R01214, EC 2.6.1.42). Catalysed by branched-chain amino acid aminotransferase: MALG_00412, MALG_03329, MALG_04053.
Step 6: New starting compound: 2-Oxobutanoate <=> (S)-2-Aceto-2-hydroxybutanoate. Pyruvate + 2-Oxobutanoate <=> (S)-2-Aceto-2-hydroxybutanoate + CO2 (R08648, EC 2.2.1.6). Catalysed by acetolactate synthase I/II/III large subunit: MALG_00128, MALG_02039, MALG_04777, MALG_04812; acetolactate synthase I/III small subunit: MALG_02040.
Step 7: (S)-2-Aceto-2-hydroxybutanoate <=> (R)-3-Hydroxy-3-methyl-2-oxopentanoate (R05069, EC 1.1.1.86). Catalysed by ketol-acid reductoisomerase: MALG_02173.
Step 8: (R)-3-Hydroxy-3-methyl-2-oxopentanoate <=> (R)-2,3-Dihydroxy-3-methylpentanoate. (R)-2,3-Dihydroxy-3-methylpentanoate + NADP+ <=> (R)-3-Hydroxy-3-methyl-2-oxopentanoate + NADPH + H+ (R05068, EC 1.1.1.86). Catalysed by ketol-acid reductoisomerase: MALG_02173.
Step 9: (R)-2,3-Dihydroxy-3-methylpentanoate <=> (S)-3-Methyl-2-oxopentanoic acid. (R)-2,3-Dihydroxy-3-methylpentanoate <=> (S)-3-Methyl-2-oxopentanoic acid + H2O (R05070, EC 4.2.1.9). Catalysed by dihydroxy-acid dehydratase: MALG_01790.
Step 10: (S)-3-Methyl-2-oxopentanoic acid <=> L-Isoleucine. L-Isoleucine + 2-Oxoglutarate <=> (S)-3-Methyl-2-oxopentanoic acid + L-Glutamate (R02199, EC 2.6.1.42). Catalysed by branched-chain amino acid aminotransferase: MALG_00412, MALG_03329, MALG_04053.

Reaction sequence 2:
Step 1: D-Glyceraldehyde 3-phosphate + Pyruvate <=> 1-Deoxy-D-xylulose 5-phosphate. Pyruvate + D-Glyceraldehyde 3-phosphate <=> 1-Deoxy-D-xylulose 5-phosphate + CO2 (R05636, EC 2.2.1.7). Catalysed by 1-deoxy-D-xylulose-5-phosphate synthase: MALG_03335.
Step 2: 1-Deoxy-D-xylulose 5-phosphate <=> 2-C-Methyl-D-erythritol 4-phosphate. 2-C-Methyl-D-erythritol 4-phosphate + NADP+ <=> 1-Deoxy-D-xylulose 5-phosphate + NADPH + H+ (R05688, EC 1.1.1.267). Catalysed by 1-deoxy-D-xylulose-5-phosphate reductoisomerase: MALG_01756.
Step 3: 2-C-Methyl-D-erythritol 4-phosphate <=> 4-(Cytidine 5'-diphospho)-2-C-methyl-D-erythritol. 2-C-Methyl-D-erythritol 4-phosphate + CTP <=> 4-(Cytidine 5'-diphospho)-2-C-methyl-D-erythritol + Diphosphate (R05633, EC 2.7.7.60). Catalysed by 2-C-methyl-D-erythritol 4-phosphate cytidylyltransferase / 2-C-methyl-D-erythritol 2,4-cyclodiphosphate synthase: MALG_01445.
Step 4: 4-(Cytidine 5'-diphospho)-2-C-methyl-D-erythritol <=> 2-Phospho-4-(cytidine 5'-diphospho)-2-C-methyl-D-erythritol. 4-(Cytidine 5'-diphospho)-2-C-methyl-D-erythritol + ATP <=> 2-Phospho-4-(cytidine 5'-diphospho)-2-C-methyl-D-erythritol + ADP (R05634, EC 2.7.1.148). Catalysed by 4-diphosphocytidyl-2-C-methyl-D-erythritol kinase: MALG_02804.
Step 5: 2-Phospho-4-(cytidine 5'-diphospho)-2-C-methyl-D-erythritol <=> 2-C-Methyl-D-erythritol 2,4-cyclodiphosphate. 2-Phospho-4-(cytidine 5'-diphospho)-2-C-methyl-D-erythritol <=> 2-C-Methyl-D-erythritol 2,4-cyclodiphosphate + CMP (R05637, EC 4.6.1.12). Catalysed by 2-C-methyl-D-erythritol 4-phosphate cytidylyltransferase / 2-C-methyl-D-erythritol 2,4-cyclodiphosphate synthase: MALG_01445.
Step 6: 2-C-Methyl-D-erythritol 2,4-cyclodiphosphate <=> 1-Hydroxy-2-methyl-2-butenyl 4-diphosphate. 2-C-Methyl-D-erythritol 2,4-cyclodiphosphate + 2 Reduced ferredoxin <=> 1-Hydroxy-2-methyl-2-butenyl 4-diphosphate + H2O + 2 Oxidized ferredoxin (R08689, EC 1.17.7.1). Catalysed by (E)-4-hydroxy-3-methylbut-2-enyl-diphosphate synthase: MALG_01545. Alternatively: 1-Hydroxy-2-methyl-2-butenyl 4-diphosphate + H2O + Oxidized flavodoxin <=> 2-C-Methyl-D-erythritol 2,4-cyclodiphosphate + Reduced flavodoxin (R10859, EC 1.17.7.3). Catalysed by (E)-4-hydroxy-3-methylbut-2-enyl-diphosphate synthase: MALG_01545.
Step 7: 1-Hydroxy-2-methyl-2-butenyl 4-diphosphate <=> Isopentenyl diphosphate. 1-Hydroxy-2-methyl-2-butenyl 4-diphosphate + 2 Reduced ferredoxin + 2 H+ <=> Isopentenyl diphosphate + 2 Oxidized ferredoxin + H2O (R05884, EC 1.17.7.4). Catalysed by 4-hydroxy-3-methylbut-2-en-1-yl diphosphate reductase: MALG_03221.
Step 8: Isopentenyl diphosphate <=> Dimethylallyl diphosphate (R01123, EC 5.3.3.2). Catalysed by isopentenyl-diphosphate Delta-isomerase: MALG_02866.

Reaction sequence 3:
Step 1: Phosphoenolpyruvate + D-Erythrose 4-phosphate <=> 2-Dehydro-3-deoxy-D-arabino-heptonate 7-phosphate. Phosphoenolpyruvate + D-Erythrose 4-phosphate + H2O <=> 2-Dehydro-3-deoxy-D-arabino-heptonate 7-phosphate + Orthophosphate (R01826, EC 2.5.1.54). Catalysed by 3-deoxy-7-phosphoheptulonate synthase: MALG_01775.
Step 2: 2-Dehydro-3-deoxy-D-arabino-heptonate 7-phosphate <=> 3-Dehydroquinate. 2-Dehydro-3-deoxy-D-arabino-heptonate 7-phosphate <=> 3-Dehydroquinate + Orthophosphate (R03083, EC 4.2.3.4). Catalysed by 3-dehydroquinate synthase: MALG_01614.
Step 3: 3-Dehydroquinate <=> 3-Dehydroshikimate. 3-Dehydroquinate <=> 3-Dehydroshikimate + H2O (R03084, EC 4.2.1.10). Catalysed by 3-dehydroquinate dehydratase II: MALG_04311.
Step 4: 3-Dehydroshikimate <=> Shikimate. Shikimate + NADP+ <=> 3-Dehydroshikimate + NADPH + H+ (R02413, EC 1.1.1.25). Catalysed by shikimate dehydrogenase: MALG_03586.
Step 5: Shikimate <=> Shikimate 3-phosphate. ATP + Shikimate <=> ADP + Shikimate 3-phosphate (R02412, EC 2.7.1.71). Catalysed by shikimate kinase: MALG_01613.
Step 6: Shikimate 3-phosphate <=> 5-O-(1-Carboxyvinyl)-3-phosphoshikimate. Phosphoenolpyruvate + Shikimate 3-phosphate <=> Orthophosphate + 5-O-(1-Carboxyvinyl)-3-phosphoshikimate (R03460, EC 2.5.1.19). Catalysed by 3-phosphoshikimate 1-carboxyvinyltransferase: MALG_02992.
Step 7: 5-O-(1-Carboxyvinyl)-3-phosphoshikimate <=> Chorismate. 5-O-(1-Carboxyvinyl)-3-phosphoshikimate <=> Chorismate + Orthophosphate (R01714, EC 4.2.3.5). Catalysed by chorismate synthase: MALG_03051.

Reaction sequence 4:
Step 1: Chorismate <=> Anthranilate. Chorismate + Ammonia <=> Anthranilate + Pyruvate + H2O (R00985, EC 4.1.3.27). Catalysed by anthranilate synthase component I: MALG_01552; anthranilate synthase component II: MALG_02044. Alternatively: Chorismate + L-Glutamine <=> Anthranilate + Pyruvate + L-Glutamate (R00986, EC 4.1.3.27). Catalysed by anthranilate synthase component I: MALG_01552; anthranilate synthase component II: MALG_02044.
Step 2: Anthranilate <=> N-(5-Phospho-D-ribosyl)anthranilate. N-(5-Phospho-D-ribosyl)anthranilate + Diphosphate <=> Anthranilate + 5-Phospho-alpha-D-ribose 1-diphosphate (R01073, EC 2.4.2.18). Catalysed by anthranilate phosphoribosyltransferase: MALG_02045.
Step 3: N-(5-Phospho-D-ribosyl)anthranilate <=> 1-(2-Carboxyphenylamino)-1-deoxy-D-ribulose 5-phosphate (R03509, EC 5.3.1.24). Catalysed by phosphoribosylanthranilate isomerase: MALG_02985.
Step 4: 1-(2-Carboxyphenylamino)-1-deoxy-D-ribulose 5-phosphate <=> Indoleglycerol phosphate. 1-(2-Carboxyphenylamino)-1-deoxy-D-ribulose 5-phosphate <=> Indoleglycerol phosphate + CO2 + H2O (R03508, EC 4.1.1.48). Catalysed by indole-3-glycerol phosphate synthase: MALG_02047.
Step 5: Indoleglycerol phosphate <=> L-Tryptophan. L-Serine + Indoleglycerol phosphate <=> L-Tryptophan + D-Glyceraldehyde 3-phosphate + H2O (R02722, EC 4.2.1.20). Catalysed by tryptophan synthase alpha chain: MALG_02608; tryptophan synthase beta chain: MALG_00603.

Reaction sequence 5:
Step 1: 3-Methyl-2-oxobutanoic acid + Acetyl-CoA <=> alpha-Isopropylmalate. alpha-Isopropylmalate + CoA <=> Acetyl-CoA + 3-Methyl-2-oxobutanoic acid + H2O (R01213, EC 2.3.3.13). Catalysed by 2-isopropylmalate synthase: MALG_00573, MALG_01403.
Step 2: alpha-Isopropylmalate <=> (2R,3S)-3-Isopropylmalate. alpha-Isopropylmalate <=> 2-Isopropylmaleate + H2O (R03968, EC 4.2.1.33). Catalysed by 3-isopropylmalate/(R)-2-methylmalate dehydratase large subunit: MALG_03084; 3-isopropylmalate/(R)-2-methylmalate dehydratase small subunit: MALG_03083. Then: (2R,3S)-3-Isopropylmalate <=> 2-Isopropylmaleate + H2O (R04001, EC 4.2.1.33). Catalysed by 3-isopropylmalate/(R)-2-methylmalate dehydratase large subunit: MALG_03084; 3-isopropylmalate/(R)-2-methylmalate dehydratase small subunit: MALG_03083.
Step 3: (2R,3S)-3-Isopropylmalate => 4-Methyl-2-oxopentanoate. (2R,3S)-3-Isopropylmalate + NAD+ <=> (2S)-2-Isopropyl-3-oxosuccinate + NADH + H+ (R04426, EC 1.1.1.85). Catalysed by 3-isopropylmalate dehydrogenase: MALG_03079, MALG_04067. Then: 4-Methyl-2-oxopentanoate + CO2 <=> (2S)-2-Isopropyl-3-oxosuccinate (R01652). Non-enzymatic.

Reaction sequence 6:
Step 1: D-Glucose 1-phosphate <=> dTDP-glucose. dTTP + D-Glucose 1-phosphate <=> Diphosphate + dTDP-glucose (R02328, EC 2.7.7.24). Catalysed by glucose-1-phosphate thymidylyltransferase: MALG_05067.
Step 2: dTDP-glucose <=> dTDP-4-oxo-6-deoxy-D-glucose. dTDP-glucose <=> dTDP-4-oxo-6-deoxy-D-glucose + H2O (R06513, EC 4.2.1.46). Catalysed by dTDP-glucose 4,6-dehydratase: MALG_05065.
Step 3: dTDP-4-oxo-6-deoxy-D-glucose <=> dTDP-4-dehydro-beta-L-rhamnose (R06514, EC 5.1.3.13). Catalysed by dTDP-4-dehydrorhamnose 3,5-epimerase: MALG_05064.
Step 4: dTDP-4-dehydro-beta-L-rhamnose <=> dTDP-L-rhamnose. dTDP-L-rhamnose + NADP+ <=> dTDP-4-dehydro-beta-L-rhamnose + NADPH + H+ (R02777, EC 1.1.1.133). Catalysed by dTDP-4-dehydrorhamnose reductase: MALG_05066.

Reaction sequence 7:
Step 1: L-Serine <=> O-Acetyl-L-serine. L-Serine + Acetyl-CoA <=> O-Acetyl-L-serine + CoA (R00586, EC 2.3.1.30). Catalysed by serine O-acetyltransferase: MALG_02114.
Step 2: O-Acetyl-L-serine + Hydrogen sulfide <=> L-Cysteine. O-Acetyl-L-serine + Hydrogen sulfide <=> L-Cysteine + Acetate (R00897, EC 2.5.1.47). Catalysed by cysteine synthase: MALG_01848.

Reaction sequence 8 (genes listed for only part of it):
Step 1: Dimethylallyl diphosphate + Isopentenyl diphosphate <=> Geranyl diphosphate. Dimethylallyl diphosphate + Isopentenyl diphosphate <=> Diphosphate + Geranyl diphosphate (R01658, EC 2.5.1.1). Catalysed by farnesyl diphosphate synthase: MALG_03334.
Step 2: Geranyl diphosphate + Isopentenyl diphosphate <=> trans,trans-Farnesyl diphosphate. Geranyl diphosphate + Isopentenyl diphosphate <=> Diphosphate + trans,trans-Farnesyl diphosphate (R02003, EC 2.5.1.10). Catalysed by farnesyl diphosphate synthase: MALG_03334.
Step 3: trans,trans-Farnesyl diphosphate + Isopentenyl diphosphate <=> Geranylgeranyl diphosphate. Reaction R02061. No gene is listed for this step.

Reaction sequence 9 (genes listed for only part of it):
Step 1: 5-Phospho-alpha-D-ribose 1-diphosphate <=> 1-(5-Phospho-D-ribosyl)-ATP. 1-(5-Phospho-D-ribosyl)-ATP + Diphosphate <=> ATP + 5-Phospho-alpha-D-ribose 1-diphosphate (R01071, EC 2.4.2.17). Catalysed by ATP phosphoribosyltransferase: MALG_03377; ATP phosphoribosyltransferase regulatory subunit: MALG_03378.
Step 2: 1-(5-Phospho-D-ribosyl)-ATP <=> Phosphoribosyl-AMP. 1-(5-Phospho-D-ribosyl)-ATP + H2O <=> Phosphoribosyl-AMP + Diphosphate (R04035, EC 3.6.1.31). Catalysed by phosphoribosyl-ATP pyrophosphohydrolase: MALG_00136.
Step 3: Phosphoribosyl-AMP <=> 5-(5-Phospho-D-ribosylaminoformimino)-1-(5-phosphoribosyl)-imidazole-4-carboxamide. Phosphoribosyl-AMP + H2O <=> 5-(5-Phospho-D-ribosylaminoformimino)-1-(5-phosphoribosyl)-imidazole-4-carboxamide (R04037, EC 3.5.4.19). Catalysed by phosphoribosyl-AMP cyclohydrolase: MALG_01350.
Step 4: 5-(5-Phospho-D-ribosylaminoformimino)-1-(5-phosphoribosyl)-imidazole-4-carboxamide <=> N-(5'-Phospho-D-1'-ribulosylformimino)-5-amino-1-(5''-phospho-D-ribosyl)-4-imidazolecarboxamide (R04640, EC 5.3.1.16). Catalysed by phosphoribosylformimino-5-aminoimidazole carboxamide ribotide isomerase: MALG_00138, MALG_00835.
Step 5: N-(5'-Phospho-D-1'-ribulosylformimino)-5-amino-1-(5''-phospho-D-ribosyl)-4-imidazolecarboxamide <=> D-erythro-1-(Imidazol-4-yl)glycerol 3-phosphate. N-(5'-Phospho-D-1'-ribulosylformimino)-5-amino-1-(5''-phospho-D-ribosyl)-4-imidazolecarboxamide + L-Glutamine <=> D-erythro-1-(Imidazol-4-yl)glycerol 3-phosphate + 1-(5'-Phosphoribosyl)-5-amino-4-imidazolecarboxamide + L-Glutamate (R04558, EC 4.3.2.10). Catalysed by imidazole glycerol-phosphate synthase subunit HisF: MALG_00137; imidazole glycerol-phosphate synthase subunit HisH: MALG_00141.
Step 6: D-erythro-1-(Imidazol-4-yl)glycerol 3-phosphate <=> 3-(Imidazol-4-yl)-2-oxopropyl phosphate. D-erythro-1-(Imidazol-4-yl)glycerol 3-phosphate <=> 3-(Imidazol-4-yl)-2-oxopropyl phosphate + H2O (R03457, EC 4.2.1.19). Catalysed by imidazoleglycerol-phosphate dehydratase: MALG_00145.
Step 7: 3-(Imidazol-4-yl)-2-oxopropyl phosphate <=> L-Histidinol phosphate. L-Histidinol phosphate + 2-Oxoglutarate <=> 3-(Imidazol-4-yl)-2-oxopropyl phosphate + L-Glutamate (R03243, EC 2.6.1.9). Catalysed by histidinol-phosphate aminotransferase: MALG_02793, MALG_02898.
Step 8: L-Histidinol phosphate <=> L-Histidinol. Reaction R03013. No gene is listed for this step.
Step 9: L-Histidinol <=> L-Histidinal. L-Histidinol + NAD+ <=> L-Histidinal + NADH + H+ (R03012, EC 1.1.1.23). Catalysed by histidinol dehydrogenase: MALG_00314.
Step 10: L-Histidinal <=> L-Histidine. L-Histidinal + H2O + NAD+ <=> L-Histidine + NADH + H+ (R01163, EC 1.1.1.23). Catalysed by histidinol dehydrogenase: MALG_00314.

Reaction sequence 10 (genes listed for only part of it):
Step 1: GTP <=> 2,5-Diamino-6-(5-phospho-D-ribosylamino)pyrimidin-4(3H)-one. GTP + 4 H2O <=> Formate + 2,5-Diamino-6-(5-phospho-D-ribosylamino)pyrimidin-4(3H)-one + 2 Orthophosphate (R00425, EC 3.5.4.25). Catalysed by GTP cyclohydrolase II: MALG_03327; 3,4-dihydroxy 2-butanone 4-phosphate synthase / GTP cyclohydrolase II: MALG_02241.
Step 2: 2,5-Diamino-6-(5-phospho-D-ribosylamino)pyrimidin-4(3H)-one <=> 5-Amino-6-(5'-phosphoribosylamino)uracil. 2,5-Diamino-6-(5-phospho-D-ribosylamino)pyrimidin-4(3H)-one + H2O <=> 5-Amino-6-(5'-phosphoribosylamino)uracil + Ammonia (R03459, EC 3.5.4.26). Catalysed by diaminohydroxyphosphoribosylaminopyrimidine deaminase / 5-amino-6-(5-phosphoribosylamino)uracil reductase: MALG_02434.
Step 3: 5-Amino-6-(5'-phosphoribosylamino)uracil <=> 5-Amino-6-(5'-phospho-D-ribitylamino)uracil. 5-Amino-6-(5'-phospho-D-ribitylamino)uracil + NADP+ <=> 5-Amino-6-(5'-phosphoribosylamino)uracil + NADPH + H+ (R03458, EC 1.1.1.193). Catalysed by diaminohydroxyphosphoribosylaminopyrimidine deaminase / 5-amino-6-(5-phosphoribosylamino)uracil reductase: MALG_02434.
Step 4: 5-Amino-6-(5'-phospho-D-ribitylamino)uracil <=> 5-Amino-6-(1-D-ribitylamino)uracil. Reaction R07280. No gene is listed for this step.
Step 5: New starting compound: D-Ribulose 5-phosphate <=> L-3,4-Dihydroxybutan-2-one 4-phosphate. D-Ribulose 5-phosphate <=> L-3,4-Dihydroxybutan-2-one 4-phosphate + Formate (R07281, EC 4.1.99.12). Catalysed by 3,4-dihydroxy 2-butanone 4-phosphate synthase / GTP cyclohydrolase II: MALG_02241.
Step 6: 5-Amino-6-(1-D-ribitylamino)uracil + L-3,4-Dihydroxybutan-2-one 4-phosphate <=> 6,7-Dimethyl-8-(D-ribityl)lumazine. 5-Amino-6-(1-D-ribitylamino)uracil + L-3,4-Dihydroxybutan-2-one 4-phosphate <=> 6,7-Dimethyl-8-(D-ribityl)lumazine + 2 H2O + Orthophosphate (R04457, EC 2.5.1.78). Catalysed by 6,7-dimethyl-8-ribityllumazine synthase: MALG_02240, MALG_04504.
Step 7: 6,7-Dimethyl-8-(D-ribityl)lumazine <=> Riboflavin. 2 6,7-Dimethyl-8-(D-ribityl)lumazine <=> Riboflavin + 5-Amino-6-(1-D-ribitylamino)uracil (R00066, EC 2.5.1.9). Catalysed by riboflavin synthase: MALG_02430.
Step 8: Riboflavin <=> FMN. ATP + Riboflavin <=> ADP + FMN (R00549, EC 2.7.1.26). Catalysed by riboflavin kinase / FMN adenylyltransferase: MALG_00186.
Step 9: FMN <=> FAD. ATP + FMN <=> Diphosphate + FAD (R00161, EC 2.7.7.2). Catalysed by riboflavin kinase / FMN adenylyltransferase: MALG_00186.

Reaction sequence 11 (genes listed for only part of it):
Step 1: L-Glutamate <=> L-Glutamyl-tRNA(Glu). tRNA(Glu) + L-Glutamate + ATP <=> L-Glutamyl-tRNA(Glu) + Diphosphate + AMP (R05578, EC 6.1.1.17). Catalysed by glutamyl-tRNA synthetase: MALG_00582, MALG_02052.
Step 2: L-Glutamyl-tRNA(Glu) <=> (S)-4-Amino-5-oxopentanoate. Reaction R04109. No gene is listed for this step.
Step 3: (S)-4-Amino-5-oxopentanoate <=> 5-Aminolevulinate. Reaction R02272. No gene is listed for this step.
Step 4: 5-Aminolevulinate <=> Porphobilinogen. 2 5-Aminolevulinate <=> Porphobilinogen + 2 H2O (R00036, EC 4.2.1.24). Catalysed by porphobilinogen synthase: MALG_01600.
Step 5: Porphobilinogen <=> Hydroxymethylbilane. 4 Porphobilinogen + H2O <=> Hydroxymethylbilane + 4 Ammonia (R00084, EC 2.5.1.61). Catalysed by hydroxymethylbilane synthase: MALG_00374.
Step 6: Hydroxymethylbilane <=> Uroporphyrinogen III. Hydroxymethylbilane <=> Uroporphyrinogen III + H2O (R03165, EC 4.2.1.75). Catalysed by uroporphyrinogen-III synthase: MALG_03494.
Step 7: Uroporphyrinogen III <=> Coproporphyrinogen III. Uroporphyrinogen III <=> Coproporphyrinogen III + 4 CO2 (R03197, EC 4.1.1.37). Catalysed by uroporphyrinogen decarboxylase: MALG_00375.
Step 8: Coproporphyrinogen III <=> Protoporphyrinogen IX. Coproporphyrinogen III + Oxygen <=> Protoporphyrinogen IX + 2 CO2 + 2 H2O (R03220, EC 1.3.3.3). Catalysed by coproporphyrinogen III oxidase: MALG_02630. Alternatively: Coproporphyrinogen III + 2 S-Adenosyl-L-methionine <=> Protoporphyrinogen IX + 2 CO2 + 2 L-Methionine + 2 5'-Deoxyadenosine (R06895, EC 1.3.98.3). Catalysed by oxygen-independent coproporphyrinogen III oxidase: MALG_02548, MALG_04646.
Step 9: Protoporphyrinogen IX => Protoporphyrin. Protoporphyrinogen IX + 3 Acceptor <=> Protoporphyrin + 3 Reduced acceptor (R12605, EC 1.3.99.-). Catalysed by protoporphyrinogen IX oxidase: MALG_01573, MALG_02403.
Step 10: Protoporphyrin <=> Heme. Protoporphyrin + Fe2+ <=> Heme + 2 H+ (R00310, EC 4.98.1.1). Catalysed by protoporphyrin/coproporphyrin ferrochelatase: MALG_03528.

Reaction sequence 12 (genes listed for only part of it):
Step 1: L-Aspartate <=> 4-Phospho-L-aspartate. ATP + L-Aspartate <=> ADP + 4-Phospho-L-aspartate (R00480, EC 2.7.2.4). Catalysed by aspartate kinase: MALG_00071, MALG_01371.
Step 2: 4-Phospho-L-aspartate <=> L-Aspartate 4-semialdehyde. L-Aspartate 4-semialdehyde + Orthophosphate + NADP+ <=> 4-Phospho-L-aspartate + NADPH + H+ (R02291, EC 1.2.1.11). Catalysed by aspartate-semialdehyde dehydrogenase: MALG_03130.
Step 3: L-Aspartate 4-semialdehyde <=> (2S,4S)-4-Hydroxy-2,3,4,5-tetrahydrodipicolinate. L-Aspartate 4-semialdehyde + Pyruvate <=> (2S,4S)-4-Hydroxy-2,3,4,5-tetrahydrodipicolinate + H2O (R10147, EC 4.3.3.7). Catalysed by 4-hydroxy-tetrahydrodipicolinate synthase: MALG_01150, MALG_03408, MALG_04273, MALG_04317, MALG_04489.
Step 4: (2S,4S)-4-Hydroxy-2,3,4,5-tetrahydrodipicolinate <=> 2,3,4,5-Tetrahydrodipicolinate. 2,3,4,5-Tetrahydrodipicolinate + NAD+ + H2O <=> (2S,4S)-4-Hydroxy-2,3,4,5-tetrahydrodipicolinate + NADH + H+ (R04198, EC 1.17.1.8). Catalysed by 4-hydroxy-tetrahydrodipicolinate reductase: MALG_03417. Alternatively: 2,3,4,5-Tetrahydrodipicolinate + NADP+ + H2O <=> (2S,4S)-4-Hydroxy-2,3,4,5-tetrahydrodipicolinate + NADPH + H+ (R04199, EC 1.17.1.8). Catalysed by 4-hydroxy-tetrahydrodipicolinate reductase: MALG_03417.
Step 5: 2,3,4,5-Tetrahydrodipicolinate <=> LL-2,6-Diaminoheptanedioate. Reaction R07613. No gene is listed for this step.
Step 6: LL-2,6-Diaminoheptanedioate <=> meso-2,6-Diaminoheptanedioate (R02735, EC 5.1.1.7). Catalysed by diaminopimelate epimerase: MALG_03062.
Step 7: meso-2,6-Diaminoheptanedioate <=> L-Lysine. meso-2,6-Diaminoheptanedioate <=> L-Lysine + CO2 (R00451, EC 4.1.1.20). Catalysed by diaminopimelate decarboxylase: MALG_02761.

Reaction sequence 13 (genes listed for only part of it):
Step 1: L-Glutamyl-tRNA(Glu) <=> (S)-4-Amino-5-oxopentanoate. Reaction R04109. No gene is listed for this step.
Step 2: (S)-4-Amino-5-oxopentanoate <=> 5-Aminolevulinate. Reaction R02272. No gene is listed for this step.
Step 3: 5-Aminolevulinate <=> Porphobilinogen. Reaction R00036 (MALG_01600), as in step 4 of reaction sequence 11.
Step 4: Porphobilinogen <=> Hydroxymethylbilane. Reaction R00084 (MALG_00374), as in step 5 of reaction sequence 11.
Step 5: Hydroxymethylbilane <=> Uroporphyrinogen III. Reaction R03165 (MALG_03494), as in step 6 of reaction sequence 11.
Step 6: Uroporphyrinogen III <=> Precorrin 2. 2 S-Adenosyl-L-methionine + Uroporphyrinogen III <=> 2 S-Adenosyl-L-homocysteine + Precorrin 2 (R03194, EC 2.1.1.107). Catalysed by uroporphyrin-III C-methyltransferase / precorrin-2 dehydrogenase / sirohydrochlorin ferrochelatase: MALG_00890, MALG_02298; uroporphyrin-III C-methyltransferase: MALG_01200.
Step 7: Precorrin 2 <=> Sirohydrochlorin. Precorrin 2 + NAD+ <=> Sirohydrochlorin + NADH + H+ (R03947, EC 1.3.1.76). Catalysed by uroporphyrin-III C-methyltransferase / precorrin-2 dehydrogenase / sirohydrochlorin ferrochelatase: MALG_00890, MALG_02298.
Step 8: Sirohydrochlorin <=> Siroheme. Siroheme + 2 H+ <=> Fe2+ + Sirohydrochlorin (R02864, EC 4.99.1.4). Catalysed by uroporphyrin-III C-methyltransferase / precorrin-2 dehydrogenase / sirohydrochlorin ferrochelatase: MALG_00890, MALG_02298.

Reaction sequence 14 (genes listed for only part of it):
Step 1: Acetyl-CoA + Oxaloacetate <=> Citrate. Citrate + CoA <=> Acetyl-CoA + H2O + Oxaloacetate (R00351, EC 2.3.3.1, 2.3.3.5). Catalysed by citrate synthase: MALG_02053, MALG_03295, MALG_03762, MALG_03790.
Step 2: Citrate <=> cis-Aconitate. Citrate <=> cis-Aconitate + H2O (R01325, EC 4.2.1.3). Catalysed by aconitate hydratase: MALG_01334.
Step 3: cis-Aconitate <=> Isocitrate. Isocitrate <=> cis-Aconitate + H2O (R01900, EC 4.2.1.3). Catalysed by aconitate hydratase: MALG_01334.
Step 4: Isocitrate <=> Glyoxylate. Reaction R00479. No gene is listed for this step.
Step 5: Acetyl-CoA + Glyoxylate <=> (S)-Malate. (S)-Malate + CoA <=> Acetyl-CoA + H2O + Glyoxylate (R00472, EC 2.3.3.9). Catalysed by malate synthase: MALG_01102.
Step 6: (S)-Malate <=> Oxaloacetate. (S)-Malate + NAD+ <=> Oxaloacetate + NADH + H+ (R00342, EC 1.1.1.37). Catalysed by malate dehydrogenase: MALG_02748.

Reaction sequence 15 (genes listed for only part of it):
Step 1: Chorismate <=> 4-Hydroxybenzoate. Reaction R01302. No gene is listed for this step.
Step 2: 4-Hydroxybenzoate + all-trans-Polyprenyl diphosphate <=> 4-Hydroxy-3-polyprenylbenzoate. all-trans-Polyprenyl diphosphate + 4-Hydroxybenzoate <=> 4-Hydroxy-3-polyprenylbenzoate + Diphosphate (R05000, EC 2.5.1.39). Catalysed by 4-hydroxybenzoate polyprenyltransferase: MALG_00179.
Step 3: 4-Hydroxy-3-polyprenylbenzoate <=> 2-Polyprenylphenol. Reaction R04985. No gene is listed for this step.
Step 4: 2-Polyprenylphenol <=> 2-Polyprenyl-6-hydroxyphenol. Reaction R08768. No gene is listed for this step.
Step 5: 2-Polyprenyl-6-hydroxyphenol <=> 2-Polyprenyl-6-methoxyphenol. 2-Polyprenyl-6-hydroxyphenol + S-Adenosyl-L-methionine <=> 2-Polyprenyl-6-methoxyphenol + S-Adenosyl-L-homocysteine (R08769, EC 2.1.1.222). Catalysed by 2-polyprenyl-6-hydroxyphenyl methylase / 3-demethylubiquinone-9 3-methyltransferase: MALG_03522.
Step 6: 2-Polyprenyl-6-methoxyphenol <=> 2-Methoxy-6-all-trans-polyprenyl-1,4-benzoquinol. 2-Polyprenyl-6-methoxyphenol + Oxygen <=> 2-Methoxy-6-all-trans-polyprenyl-1,4-benzoquinol + H2O (R12658, EC 1.14.13.-). Catalysed by 2-octaprenyl-6-methoxyphenol hydroxylase: MALG_00346, MALG_02170.
Step 7: 2-Methoxy-6-all-trans-polyprenyl-1,4-benzoquinol <=> 5-Methoxy-2-methyl-3-(all-trans-polyprenyl)benzene-1,4-diol. S-Adenosyl-L-methionine + 2-Methoxy-6-all-trans-polyprenyl-1,4-benzoquinol <=> S-Adenosyl-L-homocysteine + 5-Methoxy-2-methyl-3-(all-trans-polyprenyl)benzene-1,4-diol (R09737, EC 2.1.1.201). Catalysed by demethylmenaquinone methyltransferase / 2-methoxy-6-polyprenyl-1,4-benzoquinol methylase: MALG_03639.
Step 8: 5-Methoxy-2-methyl-3-(all-trans-polyprenyl)benzene-1,4-diol <=> 3-Demethylubiquinol. Reaction R12067. No gene is listed for this step.
Step 9: 3-Demethylubiquinol <=> Ubiquinol. S-Adenosyl-L-methionine + 3-Demethylubiquinol <=> S-Adenosyl-L-homocysteine + Ubiquinol (R12657, EC 2.1.1.64). Catalysed by 2-polyprenyl-6-hydroxyphenyl methylase / 3-demethylubiquinone-9 3-methyltransferase: MALG_03522.

Reaction sequence 16 (genes listed for only part of it):
Step 1: L-Aspartate <=> 4-Phospho-L-aspartate. Reaction R00480 (MALG_00071, MALG_01371), as in step 1 of reaction sequence 12.
Step 2: 4-Phospho-L-aspartate <=> L-Aspartate 4-semialdehyde. Reaction R02291 (MALG_03130), as in step 2 of reaction sequence 12.
Step 3: L-Aspartate 4-semialdehyde <=> L-Homoserine. L-Homoserine + NAD+ <=> L-Aspartate 4-semialdehyde + NADH + H+ (R01773, EC 1.1.1.3). Catalysed by homoserine dehydrogenase: MALG_00989. Alternatively: L-Homoserine + NADP+ <=> L-Aspartate 4-semialdehyde + NADPH + H+ (R01775, EC 1.1.1.3). Catalysed by homoserine dehydrogenase: MALG_00989.
Step 4: L-Homoserine <=> O-Phospho-L-homoserine. Reaction R01771. No gene is listed for this step.
Step 5: O-Phospho-L-homoserine <=> L-Threonine. O-Phospho-L-homoserine + H2O <=> L-Threonine + Orthophosphate (R01466, EC 4.2.3.1). Catalysed by threonine synthase: MALG_00559.

This pathway is Biosynthesis of secondary metabolites - Marinovum algicola.
KEGG pathway malg01110
Class: Pathway map
